SRR9220598.asm1 (Gibbons-Lab/2021_microbiome_course_data): Central Metabolism
Organism: an organism or community that the file does not name
8 reactions and 10 genes.
The model file names no subsystems; reactions are grouped by the subsystem or pathway that their identifiers have in BiGG, VMH, KEGG or MetaCyc, so a group may be only a fragment of its pathway.

1. 1,3-propanediol dehydrogenase (13PPDH), EC 1.1.1.202
   3-Hydroxypropanal + H+ + NADH <-> 1,3-Propanediol + NAD+  (cytosol)
   Genes: k141_50_58

2. Glycerol-3-phosphate dehydrogenase (FAD) (G3PD), EC 1.1.5.3, 1.1.99.5
   FAD + Glycerol 3-phosphate <-> Dihydroxyacetone phosphate + FADH2  (cytosol)
   Genes: k141_32_97

3. Isobutyryl-CoA mutase (IBTMr), EC 5.4.99.13
   Butanoyl-CoA <-> Isobutyryl-CoA  (cytosol)
   Genes: k141_39_154

4. Inositol 2-dehydrogenase (INS2D), EC 1.1.1.18
   Myo-Inositol + NAD+ -> 2-Inosose + H+ + NADH  (cytosol)
   Genes: k141_78_169

5. 3-oxoacid CoA-transferase (Succinyl-CoA: acetoacetate) (OCOAT1), EC 2.8.3.5
   Acetoacetate + Succinyl-CoA <-> Acetoacetyl-CoA + Succinate  (cytosol)
   Genes: k141_39_157

6. Fumarate reductase / succinate dehydrogenase (irreversible) (periplasmic, membrane potential dissipating) (FRD2rpp)
   2 H+ [periplasm] + Menaquinone 8 [cytosol] + Succinate [cytosol] -> Fumarate [cytosol] + 2 H+ [cytosol] + Menaquinol 8 [cytosol]
   Genes: k141_52_20

7. Pyruvate,phosphate dikinase. (PPDK), EC 2.7.9.1
   ATP + Phosphate + Pyruvate -> AMP + H+ + Phosphoenolpyruvate + Diphosphate  (cytosol)
   Genes: k141_106_13 or k141_161_523 or k141_39_56 or k141_45_247

8. Vinylacetyl-CoA Delta-isomerase (VACOAI), EC 5.3.3.3
   Vinylacetyl-CoA <-> Crotonoyl-CoA  (cytosol)

Genes: k141_50_58, k141_52_20, k141_32_97, k141_39_154, k141_78_169, k141_39_157, k141_106_13, k141_161_523, k141_39_56, k141_45_247